One subsystem of 2828363.26 (emmamglass/ProbioticsAndWomensHealth), a genome-scale metabolic model of Corynebacterium kroppenstedtii: 41 reactions.
The model file names no subsystems; reactions are grouped by the subsystem or pathway that their identifiers have in BiGG, VMH, KEGG or MetaCyc, so a group may be only a fragment of its pathway.

1. Cotransport of L-histidine and H+
   2 H+ [extracellular] + 2 L-Histidine [extracellular] <=> 2 H+ [cytosol] + 2 L-Histidine [cytosol]

2. Nonpolar-Amino-Acid-Transporting Atpase, EC 3.6.3.22
   L-Proline [extracellular] + H2O [extracellular] + ATP [cytosol] => ADP [cytosol] + Phosphate [cytosol] + H+ [cytosol] + L-Proline [cytosol]

3. Cotransport of L-phenylalanine and H+
   2 L-Phenylalanine [extracellular] + 2 H+ [extracellular] <=> 2 L-Phenylalanine [cytosol] + 2 H+ [cytosol]

4. Cotransport of L-methionine and H+
   2 L-Methionine [extracellular] + 2 H+ [extracellular] <=> 2 L-Methionine [cytosol] + 2 H+ [cytosol]

5. cytidine transport via diffusion (extracellular to periplasm)
   Cytidine [extracellular] <=> Cytidine [cytosol]

6. Nicotinamide Transport
   Nicotinamide [extracellular] <=> Nicotinamide [cytosol]

7. Light_rxn_1
   2 NADPH [cytosol] + O2 [cytosol] + 14 H+ [cytosol] => 2 H2O [extracellular] + 2 NADP [cytosol] + 12 H+ [extracellular]

8. adenosine transport via diffusion (extracellular to periplasm)
   Adenosine [extracellular] <=> Adenosine [cytosol]

9. Riboflavin permease
   Riboflavin [extracellular] <=> Riboflavin [cytosol]

10. Cotransport of L-leucine and H+
   2 H+ [extracellular] + 2 L-Leucine [extracellular] <=> 2 H+ [cytosol] + 2 L-Leucine [cytosol]

11. Fructose transport via PEP:Pyr PTS (f6p generating) (periplasm)
   D-Fructose [extracellular] + Phosphoenolpyruvate [cytosol] => Pyruvate [cytosol] + D-fructose-6-phosphate [cytosol]

12. Oxaloacetate Decarboxylase (na pump)
   Oxaloacetate [extracellular] + H+ [extracellular] + 2 Na+ [extracellular] <=> CO2 [cytosol] + Pyruvate [cytosol] + 2 Na+ [cytosol]

13. Nonpolar-Amino-Acid-Transporting Atpase, EC 3.6.3.22
   L-Valine [extracellular] + H2O [extracellular] + ATP [cytosol] => ADP [cytosol] + Phosphate [cytosol] + H+ [cytosol] + L-Valine [cytosol]

14. cobalt (Co+2) transport via diffusion (extracellular to periplasm)
   Co2+ [extracellular] <=> Co2+ [cytosol]

15. Mg2+-Importing Atpase, EC 3.6.3.2, 7.2.2.m
   H2O [extracellular] + ATP [cytosol] + Mg [extracellular] => ADP [cytosol] + Phosphate [cytosol] + H+ [cytosol] + Mg [cytosol]

16. Chloride/Proton Antiport
   2 Cl- [extracellular] + H+ [extracellular] <=> H+ [cytosol] + 2 Cl- [cytosol]

17. sulfate transport exchange via proton symport
   Sulfite [extracellular] + H+ [extracellular] <=> H+ [cytosol] + Sulfite [cytosol]

18. Nonpolar-Amino-Acid-Transporting Atpase, EC 3.6.3.22
   H2O [extracellular] + ATP [cytosol] + L-Tryptophan [extracellular] => ADP [cytosol] + Phosphate [cytosol] + L-Tryptophan [cytosol] + H+ [cytosol]

19. calcium efflux  via ABC system, EC 3.6.3.-, 3.6.3.8, 7.2.2.h
   H2O [extracellular] + ATP [cytosol] + Ca2+ [extracellular] <=> ADP [cytosol] + Phosphate [cytosol] + Ca2+ [cytosol] + H+ [cytosol]

20. JM_Cre_733
   Oxaloacetate [extracellular] + H+ [extracellular] + Citrate [extracellular] <=> Oxaloacetate [cytosol] + H+ [cytosol] + Citrate [cytosol]

21. Light_rxn_2
   3 ADP [cytosol] + 3 Phosphate [extracellular] + 14 H+ [extracellular] <=> 3 H2O [cytosol] + 3 ATP [cytosol] + 11 H+ [cytosol]

22. Choline Transport Via Abc System
   Choline [extracellular] + H2O [extracellular] + ATP [cytosol] => ADP [cytosol] + Phosphate [cytosol] + H+ [cytosol] + Choline [cytosol]

23. thiamine transport via ABC system (periplasm), EC 7.6.2.p
   Thiamin [extracellular] + H2O [extracellular] + ATP [cytosol] => ADP [cytosol] + Phosphate [cytosol] + H+ [cytosol] + Thiamin [cytosol]

24. Vitamin B6 Transport (Plasma Membrane)
   Pyridoxol [extracellular] <=> Pyridoxol [cytosol]

25. Abc-Type Manganese Permease Complex, EC 3.6.3.35, 3.A.1.15.-, 7.2.2.c
   Mn2+ [extracellular] + H2O [extracellular] + ATP [cytosol] <=> Mn2+ [cytosol] + ADP [cytosol] + Phosphate [cytosol] + H+ [cytosol]

26. Tetrathionate Reductase
   Tetrathionate [extracellular] + methymenaquinol 7 [extracellular] <=> methylmenaquinone 7 [cytosol] + 2 H2S2O3 [cytosol]

27. Sulfite Reductase (methylmenaquinone)
   Sulfite [extracellular] + 3 methymenaquinol 7 [extracellular] <=> 3 H2O [cytosol] + H2S [cytosol] + 3 methylmenaquinone 7 [cytosol]

28. TRANS-RXN-227.cm
   Citrulline [extracellular] <=> Citrulline [cytosol]

29. Biotin ABC transporter
   BIOT [extracellular] + H2O [extracellular] + ATP [cytosol] => ADP [cytosol] + Phosphate [cytosol] + H+ [cytosol] + BIOT [cytosol]

30. Trans-Rxnbwi-115362.Ce.Maizeexp.Asn_Asn
   L-Asparagine [extracellular] <=> L-Asparagine [cytosol]

31. Trans-Rxnbwi-115637.Ce.Maizeexp.Ile_Ile
   H+ [extracellular] + L-Isoleucine [extracellular] <=> H+ [cytosol] + L-Isoleucine [cytosol]

32. aspartate-glutamate peroxisomal shuttle
   L-Glutamate [extracellular] + L-Aspartate [extracellular] <=> L-Glutamate [cytosol] + L-Aspartate [cytosol]

33. D-Glucose Transport Via Pep:Pyr Pts
   D-Glucose [extracellular] + Phosphoenolpyruvate [cytosol] => Pyruvate [cytosol] + D-glucose-6-phosphate [cytosol]

34. Trans-Rxnbwi-115637.Ce.Maizeexp.Thr_Thr
   H+ [extracellular] + L-Threonine [extracellular] <=> H+ [cytosol] + L-Threonine [cytosol]

35. Cotransport of L-alanine and H+
   2 L-Alanine [extracellular] + 2 H+ [extracellular] <=> 2 L-Alanine [cytosol] + 2 H+ [cytosol]

36. Cotransport of L-serine and H+
   2 L-Serine [extracellular] + 2 H+ [extracellular] <=> 2 L-Serine [cytosol] + 2 H+ [cytosol]

37. Cotransport of L-cysteine and H+
   2 H+ [extracellular] + 2 L-Cysteine [extracellular] <=> 2 H+ [cytosol] + 2 L-Cysteine [cytosol]

38. Cotransport of L-glycine and H+
   2 Glycine [extracellular] + 2 H+ [extracellular] <=> 2 Glycine [cytosol] + 2 H+ [cytosol]

39. sodium independent glutamine/arginine exchange
   L-Arginine [extracellular] + L-Glutamine [extracellular] <=> L-Arginine [cytosol] + L-Glutamine [cytosol]

40. Trans-Rxnbwi-115637.Ce.Maizeexp.Tyr_Tyr, EC 2.A.3.1.-
   L-Tyrosine [extracellular] + H+ [extracellular] <=> H+ [cytosol] + L-Tyrosine [cytosol]

41. L-Lysine Transport Out Via Proton Antiport Reversible
   L-Lysine [extracellular] + H+ [extracellular] <=> L-Lysine [cytosol] + H+ [cytosol]

Subsystem: Transport